One subsystem of Cola_base (Unsaif/metabolic_modelling_advancements), a genome-scale metabolic model of an organism or community that the file does not name: 6 reactions and 8 genes.
The model file names no subsystems; reactions are grouped by the subsystem or pathway that their identifiers have in BiGG, VMH, KEGG or MetaCyc, so a group may be only a fragment of its pathway.

reaction | equation | compartment | EC | gene rule | PMID
Glutamine synthetase | ATP + L-Glutamate + Ammonium => ADP + L-Glutamine + H+ + Phosphate | cytosol | 6.3.1.2 | WP_015266161.1 | -
Glutaminase | L-Glutamine + H2O => L-Glutamate + Ammonium | cytosol | 6.3.5.5 | WP_015266138.1 | -
Glutamate Decarboxylase | L-Glutamate + H+ => 4-Aminobutanoate + CO2 | cytosol | 4.1.1.15 | WP_015264979.1 or WP_015266277.1 | -
Glutamate dehydrogenase  NAD | L-Glutamate + H2O + NAD+ => 2-Oxoglutarate + H+ + NADH + Ammonium | cytosol | 1.4.1.4 | WP_015265363.1 | -
Glutamate dehydrogenase (NADP) | L-Glutamate + H2O + NADP+ <=> 2-Oxoglutarate + H+ + NADPH + Ammonium | cytosol | 1.4.1.4 | WP_015264700.1 | -
Glutamate synthase (NADPH) | 2-Oxoglutarate + L-Glutamine + H+ + NADPH => 2 L-Glutamate + NADP+ | cytosol | 1.4.1.13 | WP_015265078.1 and WP_015265079.1 | -

Subsystem: Glutamate metabolism